Organism: [Clostridium] citroniae WAL-17108
Category: Metabolite Pathway / Metabolic
Propagated by homology from SMP0653532

## Summary
The metabolism of 1-Acyl-sn-glycero-3-phosphoethanolamine compounds represents a tightly coordinated sequence of biosynthetic and degradative processes that connect lipid metabolism with central carbon pathways such as glycolysis. The pathway typically begins with the formation of glycerol 3-phosphate, generated through the NADPH-dependent reduction of dihydroxyacetone phosphate (DHAP) by glycerol-3-phosphate dehydrogenase, linking the lipid pathway to glycolytic intermediates. This glycerol 3-phosphate then serves as a foundational scaffold for phospholipid biosynthesis. In the first acylation step, glycerol-3-phosphate acyltransferase transfers an acyl group from a corresponding acyl-CoA (such as lauroyl-, myristoyl-, or palmitoyl-CoA) to the sn-1 position, producing a lysophosphatidic acid (LysoPA) species. A second acyl chain, typically unsaturated, is added at the sn-2 position by 1-acylglycerol-3-phosphate O-acyltransferase, forming a fully acylated phosphatidic acid (PA). This PA is then activated by CDP-diglyceride synthetase using cytidine triphosphate (CTP) to yield CDP-diacylglycerol (CDP-DG), a key intermediate in the biosynthesis of phospholipids. Through the action of phosphatidylserine synthase, L-serine is incorporated to form phosphatidylserine (PS), which is subsequently decarboxylated by phosphatidylserine decarboxylase to produce phosphatidylethanolamine (PE). This PE can then undergo N-acylation of its ethanolamine headgroup, catalyzed by phospholipase A1, which transfers an additional acyl group (often saturated) from an acyl-CoA to form 1-Acyl-sn-glycero-3-phosphoethanolamine (N-acyl-PE). At this point, the N-acyl-PE molecule may function as a membrane-associated signaling or structural lipid. However, it can also be routed back into central metabolism. Glycerophosphoryl diester phosphodiesterase hydrolyzes the compound to yield 1-acyl-sn-glycerol 3-phosphate, ethanolamine, and a proton. The liberated ethanolamine is further catabolized by ethanolamine ammonia-lyase, which converts it into acetaldehyde and ammonia. Acetaldehyde is then oxidized by acetaldehyde dehydrogenase in the presence of NAD⁺ and Coenzyme A to form acetyl-CoA, a core metabolic intermediate that feeds directly into the TCA cycle or glycolysis via the acetyl-CoA.

Pathway: 2-Acyl-sn-glycero-3-phosphoglycerol (N-C14:0) metabolism (SMP0700915)